One subsystem of KBase model GCF_000800475.2, a genome-scale metabolic model of Bifidobacterium pseudolongum PV8-2: 10 reactions and 8 genes.
The model file names no subsystems; reactions are grouped by the subsystem or pathway that their identifiers have in BiGG, VMH, KEGG or MetaCyc, so a group may be only a fragment of its pathway.

reaction | equation | compartment | EC | gene rule | PMID
Nicotinamide amidohydrolase | H2O + Nicotinamide => NH3 + Niacin | cytosol | 3.5.1.19, 3.5.1.4 | AH67_RS05995 | -
Nicotinate D-ribonucleotide:diphosphate phosphoribosyltransferase | PPi + Nicotinate ribonucleotide <=> PRPP + Niacin | cytosol | 2.4.2.11 | AH67_RS01450 | -
Nicotinate-nucleotide:pyrophosphate phosphoribosyltransferase (carboxylating) | H+ + PRPP + Quinolinate => CO2 + PPi + Nicotinate ribonucleotide | cytosol | 2.4.2.19 | - | -
ATP:nicotinamide-nucleotide adenylyltransferase | ATP + Nicotinate ribonucleotide <=> PPi + Deamido-NAD | cytosol | 2.7.7.1, 2.7.7.18 | AH67_RS03935 | -
Deamido-NAD+:L-glutamine amido-ligase (AMP-forming) | H2O + ATP + L-Glutamine + Deamido-NAD => NAD + PPi + AMP + L-Glutamate + 2 H+ | cytosol | 6.3.5.1 | AH67_RS05765 | -
deamido-NAD+:ammonia ligase (AMP-forming) | ATP + NH3 + Deamido-NAD => NAD + PPi + AMP + 2 H+ | cytosol | 6.3.1.5, 6.3.5.1 | AH67_RS05765 | -
NADPH:NAD+ oxidoreductase (B-specific) | NAD + NADPH <=> NADH + NADP | cytosol | 1.6.1.1, 1.6.1.2, 1.6.1.3 | (AH67_RS04740 and AH67_RS04735) or AH67_RS04730 | -
ATP:NAD+ 2'-phosphotransferase | ATP + NAD <=> NADP + ADP + H+ | cytosol | 2.7.1.23 | AH67_RS03905 | -
L-aspartate:oxygen oxidoreductase | O2 + L-Aspartate => H2O2 + H+ + Iminoaspartate | cytosol | 1.4.3.16 | - | -
glycerone phosphate:iminosuccinate alkyltransferase (cyclizing) | Glycerone-phosphate + Iminoaspartate => 2 H2O + Phosphate + Quinolinate | cytosol | 2.5.1.72 | - | -

Genes: AH67_RS05765, AH67_RS05995, AH67_RS03935, AH67_RS04740, AH67_RS04735, AH67_RS04730, AH67_RS01450, AH67_RS03905

Subsystem: Nicotinate and nicotinamide metabolism